glycogen degradation I in an organism or community that the file does not name
Subsystem of PlantCoreMetabolism v1.3.0 (ljs1002/Cannell-et-al-Marchantia-carbon-conversion-efficiency), a genome-scale metabolic model of an organism or community that the file does not name. It holds 4 reactions.

1. PHOSPHOGLUCMUT-RXN:|Phosphoglucomutase| (PHOSPHOGLUCMUT_RXN_p), EC 5.4.2.2
   GLC-1-P <=> GLC-6-P  (plastid)

2. PHOSPHOGLUCMUT-RXN:|Phosphoglucomutase| (PHOSPHOGLUCMUT_RXN_c), EC 5.4.2.2
   GLC-1-P <=> GLC-6-P  (cytoplasm)

3. GLUCOKIN-RXN:Glucokinase (GLUCOKIN_RXN_c), EC 2.7.1.2
   0.65 ATP + beta-D-Glucose + 0.35 aATP => GLC-6-P + 0.85 H+ + 0.5 aADP + 0.5 ADP  (cytoplasm)

4. GLUCOKIN-RXN:Glucokinase (GLUCOKIN_RXN_p), EC 2.7.1.2
   0.1 aATP + 0.9 ATP + beta-D-Glucose => 0.9 H+ + 0.8 ADP + 0.2 aADP + GLC-6-P  (plastid)